Generated by homology with MetaCyc database (JunGeng/Microbiota-D3): ppGpp biosynthesis
Organism: an organism or community that the file does not name
3 reactions and 2 genes.

1. GTP pyrophosphokinase, EC 2.7.6.5
   ATP + GTP -> AMP + pppGpp  (system)
   Genes: WP_024854350.1

2. GDP diphosphokinase;GDP pyrophosphokinase, EC 2.7.6.5
   ATP + GDP -> AMP + ppGpp  (system)
   Genes: WP_024854350.1

3. GDP kinase, EC 2.7.4.6
   ATP + GDP -> ADP + GTP  (system)
   Genes: WP_022037026.1

Genes: WP_024854350.1, WP_022037026.1